One subsystem of Path2Models BMID000000141938, a genome-scale metabolic model of Parvibaculum lavamentivorans (strain DS-1 / DSM 13023 / NCIMB 13966): 4 reactions and 8 genes.
The model assigns no subsystems; reactions are grouped by the KEGG pathway of their KEGG reaction, so a group may be only a fragment of its pathway. Arrows are two-way because the pipeline did not curate directions.

1. dTDP-4-dehydro-6-deoxy-D-glucose 3,5-epimerase, EC 5.1.3.13
   dTDP-4-dehydro-6-deoxy-L-mannose(2-) <-> dTDP-4-dehydro-6-deoxy-alpha-D-glucose  (intracellular)
   Genes: Plav_3305 or Plav_3351 or MetaCyc_GHQA_3351_MONOMER or MetaCyc_GHQA_3397_MONOMER

2. dTDPglucose 4,6-hydro-lyase, EC 4.2.1.46
   H2O + dTDP-4-dehydro-6-deoxy-alpha-D-glucose <-> dTDP-alpha-D-glucose  (intracellular)
   Genes: Plav_3306 or MetaCyc_GHQA_3352_MONOMER

3. dTTP:alpha-D-glucose-1-phosphate thymidylyltransferase, EC 2.7.7.24, 2.7.7.33
   H(+) + diphosphate(3-) + dTDP-alpha-D-glucose <-> H(+) + dTTP(3-) + alpha-D-glucose 1-phosphate(2-)  (intracellular)
   Genes: Plav_3308 or MetaCyc_GHQA_3354_MONOMER

4. dTDP-6-deoxy-L-talose:NADP+ 4-oxidoreductase, EC 1.1.1.133, 1.1.1.134
   H(+) + dTDP-4-dehydro-6-deoxy-L-mannose(2-) + NADPH <-> NADP(+) + dTDP-6-deoxy-beta-L-mannose  (intracellular)

Subsystem: Polyketide sugar unit biosynthesis